1496.5987.PATRIC.KEGGprot.bhi (csbl/cdifficile_diet_interactions): Reactions with no subsystem
Organism: an organism or community that the file does not name
102 reactions and 182 genes.
Gene identifiers with a prefix, such as toc:Toce_0214, appear to be sequence matches in KEGG and can belong to other species.

- 5beta-Cholestane-3alpha,7alpha,26-triol + NAD <=> 3alpha,7alpha-Dihydroxy-5beta-cholestan-26-al + NADH + H+ in the cytosol. rxn03282 (EC 1.1.1.1), encoded by toc:Toce_0214 or phy:AJ81_06075.
- H2O + NAD + 3alpha,7alpha-Dihydroxy-5beta-cholestan-26-al <=> 3alpha,7alpha-Dihydroxy-5beta-cholestanate + NADH + 2 H+ in the cytosol. 3alpha,7alpha-Dihydroxy-5beta-cholestan-26-al:NAD+ oxidoreductase (EC 1.2.1.3), encoded by cdf:CD630_22060.
- Succinyl-CoA + CO2 + H+ + Reducedferredoxin <=> 2-Oxoglutarate + CoA + Oxidizedferredoxin in the cytosol. 2-oxoglutarate synthase (EC 1.2.7.3), encoded by cdf:CD630_01170 or pdc:CDIF630_02670 or cdf:CD630_21991 or pdc:CDIF630_02672 or cdf:CD630_21980 or pdc:CDIF630_02669 or cdf:CD630_01150 or pdc:CDIF630_02671 or cdf:CD630_01160 or cdf:CD630_21970 or pdc:CDIF630_02431 or cdf:CD630_01180 or pfu:PF1771.
- 3 O2 + 2 Obtusifoliol + 2 NADPH => 2 Formate + 2 delta8,14 -Sterol + 2 H2O + 2 NADP + 4 H+ in the cytosol. Sterol Nadph Oxygen Oxidoreductase 14 Methyl Cleaving, encoded by mmob:F6R98_20975.
- 2 Lanosterol + 2 NADPH + 3 O2 => 2 4,4-Dimethyl-5alpha-cholesta-8,14,24-trien-3beta-ol + 2 H2O + 2 NADP + 2 Formate + 4 H+ in the cytosol. Lanosterol Nadph Oxygen Oxidoreductase 14 Methyl Cleaving, encoded by mmob:F6R98_20975.
- H2S + 3 H2O + NADP <=> Sulfite + NADPH + 5 H+ in the cytosol. Hydrogen Sulfide Nadp Oxidoreductase, encoded by cdf:CD630_22310 or cdf:CD630_22330 or tsh:Tsac_1655 or cdf:CD630_22320.
- O-Acetyl-L-serine + H2S2O3 + trdrd <=> L-Cysteine + Acetate + H+ + Sulfite + trdox in the cytosol. O3-Acetyl-L-serine acetate-lyase (adding hydrogen sulfide) (EC 2.5.1.47, 2.5.1.49), encoded by pfla:Pflav_073950 or cdf:CD630_16650 or cdf:CD630_15940 or cdf:CD630_18250.
- Citrate <=> Oxaloacetate + Acetate in the cytosol. Citrate Oxaloacetate-Lyase (Forming Acetate From The Pro-S Carboxymethyl Group Of Citrate) (EC 4.1.3.6), encoded by rhb:NY08_5174.
- 0.5 L-Alanine + 0.25 L-Arginine + 0.5 L-Asparagine + 0.5 L-Aspartate + 0.05 L-Cysteine + 0.25 L-Glutamine + 0.5 L-Glutamate + 0.5 Glycine + 0.05 L-Histidine + 0.5 L-Isoleucine + 0.5 L-Leucine + 0.5 L-Lysine + 0.25 L-Methionine + 0.5 L-Phenylalanine + 0.25 L-Proline + 0.5 L-Serine + 0.5 L-Threonine + 0.05 L-Tryptophan + 0.25 L-Tyrosine + 0.5 L-Valine + H2O + 20 ATP => Protein biosynthesis + 20 ADP + 20 Phosphate in the cytosol. Protein biosynthesis, no gene assigned.
- 0.4 Protein biosynthesis + 0.15 RNA transcription + 0.05 DNA replication + 0.05 Lipid + 0.2 Cell Wall polymer + 0.2 Cofactor Pool + 20 H2O + 20 ATP => Biomass + 20 ADP + 20 Phosphate in the cytosol. Biomass Reaction, no gene assigned.
- ATP + L-Tyrosine + L-Cysteine + 1-deoxy-D-xylulose5-phosphate => 4-Hydroxy-benzylalcohol + H2O + CO2 + PPi + AMP + L-Alanine + 2 H+ + 4-Methyl-5--2-phosphoethyl-thiazole in the cytosol. thiazole phosphate synthesis, no gene assigned.
- N-Acetylmuramoyl-Ala + H2O <=> N-Acetyl-D-muramoate + L-Alanine in the cytosol. N-Acetylmuramoyl-Ala amidohydrolase (EC 3.5.1.28), encoded by pih:UB51_12305 or pdc:CDIF630_02416 or cdrk:B9W14_18950 or phx:KGNDJEFE_00736 or roc:HF520_02550 or dsy:DSY2648 or pdc:CDIF630_03024 or carg:RSJ17_10895 or aur:HMPREF9243_1865 or hmo:HM1_2867 or hhw:NCTC503_02168 or ctyk:CTK_C04630 or cpo:COPRO5265_1143 or cdf:CD630_18980 or jeo:JMA_28600 or ctyk:CTK_C04620 or csq:CSCA_5254 or micg:GJV80_20440 or cdf:CD630_09720 or bcx:BCA_2566 or aqt:FN924_06715 or cbt:CLH_2946 or fpf:DCC35_18615 or cth:Cthe_0605 or cbk:CLL_A3205 or cno:NT01CX_2157 or cdf:CD630_27840 or cdf:CD630_01060 or bacq:DOE78_23035 or cdf:CD630_07840 or eat:EAT1b_2208 or cbol:CGC65_22710 or pdc:CDIF630_03047 or cdc:CD196_2625 or cdf:CD630_35630.
- 4-Hydroxy-benzylalcohol + NAD <=> p-Hydroxybenzaldehyde + NADH + H+ in the cytosol. 4-hydroxy-benzyl-alcohol dehydrogenase, no gene assigned.
- 2 GTP <=> cdiGMP + 2 PPi + 2 H+ in the cytosol. Pled (EC 2.7.7.65), encoded by acp:A2cp1_2397 or cpaf:C6V80_04745 or mgm:Mmc1_2943 or ptn:PTRA_a3180 or emt:CPZ25_011810 or mpz:Marpi_0688 or tjr:TherJR_1765 or taf:THA_710 or mfz:AOB57_012800 or pdc:CDIF630_00650 or aell:AELL_1564 or mev:Metev_1159 or gpa:GPA_18190 or ddf:DEFDS_0740 or mbu:Mbur_1899 or pht:BLM14_10260 or afl:Aflv_1936 or nap:C3L23_05350 or gtl:EP073_00665 or pcar:PC2016_2763 or orm:HTY61_05640 or mbu:Mbur_2108 or amyt:AMYT_0573 or ahs:AHALO_2094 or mpy:Mpsy_3013 or jal:BZG29_19220 or mmaz:MmTuc01_3093 or nap:C3L23_00405 or mzi:HWN40_06070 or marn:LN42_03890 or wen:wHa_01880 or rpg:MA5_02515 or kst:KSMBR1_1896 or sul:SYO3AOP1_1477 or aar:Acear_0873 or dei:C4375_17490 or mpli:E1742_00420 or cdrk:B9W14_01885 or pseg:D3H65_14115 or clj:CLJU_c28290 or mls:MSLAZ_1145 or cthd:CDO33_10005 or brn:D1F64_13535.
- H2O + cdiGMP <=> 5'-Phosphoguanylyl(3'->5')guanosine + H+ in the cytosol. Phosphodiesterase (Misleading) (EC 3.1.4.52), encoded by cko:CKO_00437 or pzu:PHZ_c0552 or kna:B0W47_00965 or ksc:CD178_02739 or lbq:CKQ53_14005 or vas:GT360_09370.
- Vitamin K + NADH + H+ <=> Reduced Vitamin K + NAD in the cytosol. NADH:(quinone-acceptor) oxidoreductase (EC 1.6.5.2), encoded by cdf:CD630_08100 or cdc:CD196_1330 or dat:HRM2_16600 or mhi:Mhar_2273 or rpj:N234_36945 or bbp:BBPR_1114 or dto:TOL2_C35980 or dwd:DSCW_49790.
- Monocarboxylic acid amide + H2O <=> NH3 + Carboxylic acid in the cytosol. Monocarboxylic acid amide amidohydrolase (EC 3.5.1.4), encoded by vei:Veis_0353 or lagg:B0E33_10030 or fbt:D770_25305.
- cellobiose 6-phoshate + H2O <=> beta-D-Glucose + beta-D-Glucose 6-phosphate in the cytosol. 6-Phospho-Beta-D-Glucosyl-(1->4)-D-Glucose 6-Phosphoglucohydrolase (EC 3.2.1.86), encoded by cdf:CD630_30960 or pdc:CDIF630_03362 or cdf:CD630_30950 or cdf:CD630_28820 or cdf:CD630_31240 or cdf:CD630_31150 or cdc:CD196_2927 or cdf:CD630_08180 or cdf:CD630_03890.
- NAD + 4-(Phosphonooxy)-threonine => NADH + CO2 + 3-Amino-2-oxopropyl phosphate in the cytosol. 4-(phosphonooxy)threonine:NAD oxidoreductase (EC 1.1.1.262), encoded by rhj:HZY79_12550.
- H+ + 5 PRPP + 3 Quinolinate => 6 PPi + 13 CO + 3 Nicotinate ribonucleotide in the cytosol. Nicotinate Nucleotide Pyrophosphate Phosphoribosyltransferase Carboxylating, encoded by pdc:CDIF630_02610.
- Corrinoid + Acetyl-CoA + 2 H+ <=> Methylcorrinoid + CoA + CO in the cytosol. acetyl-CoA:corrinoid protein O-acetyltransferase (EC 2.3.1.169), encoded by cdf:CD630_07280.
- tRNA uridine + C15812 + ATP <=> tRNA containing s2U + C15811 + PPi + AMP in the cytosol. [enzyme]-S-sulfanylcysteine:tRNA-uridine sulfurtransferase(ATP-hydrolysing) (EC 2.8.1.4), encoded by pdc:CDIF630_01434 or rxy:Rxyl_1354.
- H2O + 2 NAD + L-Histidinol <=> 2 NADH + 3 H+ + L-Histidine in the cytosol. Histidinol dehydrogenase (EC 1.1.1.23), encoded by cdf:CD630_15820.
- Se-Methylselenocysteine + (5-L-Glutamyl)-peptide <=> 5-L-Glutamyl-Se-methylselenocysteine + Peptide in the cytosol. (5-L-Glutamyl)-Peptide:Se-Methylselenocysteine 5-Glutamyltransferase (EC 2.3.2.2), encoded by cdf:CD630_15340.
- Leukotriene C4 + H2O <=> LTD4 + 2-Aminoglutaric acid in the cytosol. gamma-glutamyltranspeptidase family protein (EC 2.3.2.2), encoded by cdf:CD630_15340.
- 2-Aminoglutaric acid + H+ + L-3-Cyanoalanine => gamma-Glutamyl-3-aminopropiononitrile + H2O + CO2 in the cytosol. Gamma Glutamyl Beta Aminopropiononitrile Amidohydrolase, encoded by cdf:CD630_15340.
- Base Q + tRNA guanine <=> tRNA queuine + Guanine in the cytosol. tRNA-guanine:queuine tRNA-ribosyltransferase (EC 2.4.2.29), encoded by cdf:CD630_28020 or psf:PSE_3210.
- Adenosine 3-5-bisphosphate + H2O => Phosphate + AMP in the cytosol. 3'(2'),5'-BISPHOSPHATE-NUCLEOTIDASE-RXN (EC 3.1.3.7), encoded by oho:Oweho_1258 or kst:KSMBR1_2007 or pdf:CD630DERM_13110 or dal:Dalk_2742 or txy:Thexy_1257.
- Diphthine + ATP + NH3 <=> Diphthamide + ADP + Phosphate + H+ in the cytosol. Diphthine:ammonia ligase (ADP-forming) (EC 6.3.1.14, 6.3.2.22), encoded by pdc:CDIF630_01578.
- Adenylylselenate + ATP <=> 3'-Phosphoadenylylselenate + ADP + H+ in the cytosol. ATP:adenylylsulfate 3'-phosphotransferase (EC 2.7.1.25), encoded by azz:DEW08_13305 or cace:CACET_c13400 or dvn:HQ394_03370 or age:AA314_06455 or siw:GH266_22410.
- Purine + Ribose 1-phosphate => Nebularine + Phosphate in the cytosol. Purine-Nucleoside:Phosphate Ribosyltransferase (EC 2.4.2.1), encoded by cdc:CD196_1084 or ols:Olsu_1422.
- Se-Adenosylselenohomocysteine + H2O <=> Selenohomocysteine + Adenosine in the cytosol. Se-Adenosylselenohomocysteine hydrolase (EC 3.3.1.1), encoded by prg:RB151_009590.
- H2O + ATP + Selenomethionine <=> Se-Adenosylselenomethionine + Phosphate + PPi + H+ in the cytosol. Atp:L-Selenomethione S-Adenosyltransferase (EC 2.5.1.6), encoded by cdf:CD630_01300.
- tRNA with a 3' cytidine + CTP <=> tRNA with a 3' CC + PPi + H+ in the cytosol. CTP:tRNA cytidylyltransferase (EC 2.7.7.72), encoded by cdf:CD630_24660 or taci:TDSAC_1224 or carg:RSJ17_11065.
- tRNA with a 3' CC + ATP <=> tRNA with a 3' CCA end + PPi + H+ in the cytosol. ATP:tRNA adenylyltransferase (EC 2.7.7.72), encoded by cdf:CD630_24660 or taci:TDSAC_1224 or carg:RSJ17_11065.
- (2Z,6Z,10Z,14Z,18Z,22Z,26Z,30Z,34E,38E)-3,7,11,15,19,23,27,31,35,39,43-undecamethyltetratetraconta-2,6,10,14,18,22,26,30,34,38,42-undecaen-1-yl phosphate + UDP-glucose <=> alpha-D-Glucopyranosyl-diphospho-ditrans,octacis-undecaprenol + UMP in the cytosol. UDP-glucose:ditrans,octacis-undecaprenyl-phosphate glucose phosphotransferase (EC 2.7.8.31), encoded by pbor:BSF38_00473.
- [Protein]-L-serine + UDP-N-acetylglucosamine <=> [Protein]-3-O-(N-acetyl-D-glucosaminyl)-L-serine + UDP in the cytosol. UDP-N-acetyl-D-glucosamine:protein-O-beta-N-acetyl-D-glucosaminyl transferase (EC 2.4.1.255), encoded by aba:Acid345_4728.
- ATP + D-Fructose <=> ADP + H+ + D-fructose-6-phosphate in the cytosol. Fructokinase (EC 2.7.1.1, 2.7.1.4), encoded by cdf:CD630_18060.
- Cyanoglycoside + H2O <=> Cyanohydrin + D-Glucose in the cytosol. Cyanoglycoside glucohydrolase (EC 3.2.1.21), encoded by noa:BKM31_32915 or now:GBF35_11770.
- 2 S-Adenosyl-L-methionine + Cobalt-precorrin 6B <=> Cobalt-precorrin 8 + CO2 + 2 S-Adenosyl-homocysteine + H+ in the cytosol. precorrin-6Y C5,15-methyltransferase (decarboxylating) (EC 2.1.1.132), encoded by mfs:MFS40622_0928 or cdf:CD630_34280 or cdf:CD630_34270.
- Citrate <=> Isocitrate in the cytosol. Aconitate Hydratase, Glyoxysome (EC 4.2.1.3), encoded by cdf:CD630_08330.
- Methanol + H2O2 => Formaldehyde + 2 H2O in the cytosol. Methanol Hydrogen Peroxide Oxidoreductase (EC 1.11.1.21, 1.11.1.6, 1.11.1.7), encoded by rsa:RSal33209_0845.
- H2O + NAD + UDP-glucose => UDPglucuronate + NADH + 4 H+ in the cytosol. Udp Glucose Nad 6 Oxidoreductase, encoded by cdf:CD630_27710.
- Dihydrolipoamide + NAD <=> NADH + H+ + Lipoamide in the cytosol. Dihydrolipoamide Dehydrogenase (EC 1.8.1.4), encoded by cdf:CD630_07230 or cdf:CD630_00390.
- 3-Methyl-2-oxobutanoate + Lipoamide + H+ => S-(2-Methylpropionyl)-dihydrolipoamide + CO2 in the cytosol. 3-Methyl-2-Oxobutanoate:Lipoamide Oxidoreductase(Decarboxylating And Acceptor-2-Methylpropanoylating) (EC 1.2.4.4), encoded by vbs:EGM51_15505.
- 2-Oxo-3-methylvalerate + H+ + Lipoamide <=> S-(2-Methylbutanoyl)-dihydrolipoamide + CO2 in the cytosol. 2-oxoisovalerate dehydrogenase, putative / 3-methyl-2-oxobutanoate dehydrogenase, putative / branched-chain alpha-keto acid dehydrogenase E1 alpha subunit, putative (EC 1.2.4.4), encoded by vbs:EGM51_15505.
- Pyruvate + H+ + Lipoamide => S-Acetyldihydrolipoamide + CO2 in the cytosol. PYRUVATEDECARB-RXN (EC 1.2.4.1), encoded by lgo:JCM16774_1759 or lhf:JCM16775_0837.
- ATP + N-Acetyl-beta-D-glucosamine <=> 2-acetamido-2-deoxy-1-O-phosphonato-alpha-D-glucopyranose + ADP + H+ in the cytosol. ATP:N-acetyl-D-glucosamine 1-phosphotransferase (EC 2.7.1.162), encoded by rtr:RTCIAT899_CH00165 or mro:MROS_1678.
- 2-Hydroxyethyl-ThPP + 2-Oxobutyrate <=> TPP + 2-Aceto-2-hydroxybutanoate in the cytosol. (S)-2-Aceto-2-hydroxybutanoate pyruvate-lyase (carboxylating) (EC 2.2.1.6), encoded by cdf:CD630_15660.
- Pyruvate + 2-Hydroxyethyl-ThPP <=> TPP + ALCTT in the cytosol. 2-Acetolactate pyruvate-lyase (carboxylating) (EC 2.2.1.6), encoded by cdf:CD630_15660.
- 2-Propyn-1-al + H2O + NAD <=> Propynoate + NADH + 2 H+ in the cytosol. 2-Propyn-1-al:NAD+ oxidoreductase (EC 1.2.1.3), encoded by cdf:CD630_22060.
- dTDPglucose <=> dTDP-galactose in the cytosol. dTDPglucose 4-epimerase (EC 5.1.3.2), encoded by cdc:CD196_2555.
- CDP-1,2-dihexadecanoylglycerol + H2O <=> 1,2-dihexadecanoyl-sn-glycerol 3-phosphate + CMP + H+ in the cytosol. CDP-Diacylglycerol pyrophostatase (n-C16:0) (EC 3.6.1.26), no gene assigned.
- H2O + 1,2-dihexadecanoyl-sn-glycerol 3-phosphate <=> 2-hexadecanoyl-sn-glycerol 3-phosphate + H+ + Palmitate in the cytosol. Phospholipase A1 (phosphatidate, n-C16:0) (periplasm) (EC 3.1.1.32), no gene assigned.
- H2O + 2-hexadecanoyl-sn-glycerol 3-phosphate <=> 2 H+ + Glycerol-3-phosphate + Palmitate in the cytosol. Lysophospholipase L2 (2-acylglycerophosphotidate, n-C16:0) (EC 3.1.1.5), no gene assigned.
- 2-tetradecanoyl-sn-glycerol 3-phosphate + H2O <=> Myristic acid + 2 H+ + Glycerol-3-phosphate in the cytosol. Lysophospholipase L2 (2-acylglycerophosphotidate, n-C14:0) (EC 3.1.1.5), no gene assigned.
- Glycerol-3-phosphate + CDP-1,2-ditetradecanoylglycerol <=> CMP + Phosphatidylglycerophosphate ditetradecanoyl in the cytosol. Phosphatidylglycerol synthase (n-C14:0) (EC 2.7.8.5), no gene assigned.
- 0.005 Phosphatidylglycerophosphate ditetradecanoyl + 0.005 Phosphatidylglycerophosphate dihexadecanoyl + 0.005 Phosphatidylglycerol dioctadecanoyl + 0.005 Diglucosyl-1,2 dipalmitoylglycerol + 0.005 Diglucosyl-1,2 dimyristoylglycerol + 0.005 Monoglucosyl-1,2 dipalmitoylglycerol + 0.005 Monoglucosyl-1,2 dimyristoylglycerol => Lipid in the cytosol. Lipid composition, no gene assigned.
- H2O + 1-octadecanoyl-sn-glycerol 3-phosphate <=> H+ + Glycerol-3-phosphate + ocdca in the cytosol. Lysophospholipase L1 (2-acylglycerophosphotidate, n-C18:0) (periplasm) (EC 3.1.1.5), no gene assigned.
- Glycerol-3-phosphate + CDP-1,2-dihexadecanoylglycerol <=> CMP + Phosphatidylglycerophosphate dihexadecanoyl in the cytosol. Phosphatidylglycerol synthase (n-C16:0) (EC 2.7.8.5), no gene assigned.
- 1,2-dioctadecanoyl-sn-glycerol 3-phosphate + H2O <=> 1-octadecanoyl-sn-glycerol 3-phosphate + 2 H+ + ocdca in the cytosol. Phospholipase A2 (phosphatidate, n-C18:0) (periplasm) (EC 3.1.1.4), no gene assigned.
- H2O + 1,2-ditetradecanoyl-sn-glycerol 3-phosphate <=> H+ + Myristic acid + 2-tetradecanoyl-sn-glycerol 3-phosphate in the cytosol. Phospholipase A1 (phosphatidate, n-C14:0) (periplasm) (EC 3.1.1.32), no gene assigned.
- H2O + 1,2-dihexadecanoyl-sn-glycerol 3-phosphate <=> Phosphate + H+ + 1,2-Diacyl-sn-glycerol dihexadecanoyl in the cytosol. Phosphatidate phosphatase (n-C16:0) (EC 3.1.3.4), no gene assigned.
- 1,2-Diacyl-sn-glycerol dihexadecanoyl + UDP-glucose <=> UDP + Monoglucosyl-1,2 dipalmitoylglycerol in the cytosol. palmitoyl-UDP-glucosyltransferase (monoglucosyl), no gene assigned.
- UDP-glucose + Monoglucosyl-1,2 dipalmitoylglycerol <=> UDP + Diglucosyl-1,2 dipalmitoylglycerol in the cytosol. palmitoyl-UDP-glucosyltransferase (diglucosyl), no gene assigned.
- 2 K+ [extracellular] + 3 Na+ [extracellular] + H2O [extracellular] + ATP [cytosol] <=> 2 K+ [cytosol] + 3 Na+ [cytosol] + ADP [cytosol] + Phosphate [cytosol] + H+ [cytosol]. Sodium Pump (EC 3.6.3.9, 7.2.2.l), no gene assigned.
- CDP-1,2-ditetradecanoylglycerol + H2O <=> 1,2-ditetradecanoyl-sn-glycerol 3-phosphate + CMP + H+ in the cytosol. CDP-Diacylglycerol pyrophostatase (n-C14:0) (EC 3.6.1.26), no gene assigned.
- ATP + 1,2-Diacyl-sn-glycerol ditetradecanoyl <=> ADP + 1,2-ditetradecanoyl-sn-glycerol 3-phosphate in the cytosol. diacylglycerol kinase (n-C14:0) (EC 2.7.1.107), no gene assigned.
- NADH-P-OR-NOP + O2 + 2 H+ + 4-Hydroxybenzoate <=> NAD(P)+ + H2O + CO2 + Quinol in the cytosol. 4-Hydroxybenzoate,Nad(P)H:Oxygen Oxidoreductase (1-Hydroxylating, Decarboxylating) (EC 1.14.13.64), no gene assigned.
- O2 + 2 H+ + ABEE + NADH-P-OR-NOP <=> p-Aminophenol + H2O + CO2 + NAD(P)+ in the cytosol. 4-Aminobenzoate Hydroxylase (EC 1.14.13.27), no gene assigned.
- H2O + AIR => 2 Formate + 4 H+ + 4-Amino-5-phosphomethyl-2-methylpyrimidine in the cytosol. 4-amino-2-methyl-5-phosphomethylpyrimidine synthetase, no gene assigned.
- 3 Fumarate + ProtoporphyrinogenIX <=> 3 Succinate + Protoporphyrin in the cytosol. protoporphyrinogen oxidase (anaerobic) (EC 1.3.3.4), no gene assigned.
- 3 O2 + 6 H+ + ProtoporphyrinogenIX <=> 6 H2O + Protoporphyrin in the cytosol. Protoporphyrinogen oxidase (EC 1.3.3.4), no gene assigned.
- N-Acetyl-beta-D-mannosaminyl-1,4-N-acetyl-D- glucosaminyldiphosphoundecaprenol + CDPglycerol => Teichoic acid + CMP in the cytosol. Teichoic acid biosynthesis, no gene assigned.
- 1.5 generic peptidoglycan (mass) + 0.05 Teichoic acid => Cell Wall polymer in the cytosol. Gram positive cell wall biosynthesis, no gene assigned.
- Mevalonic acid + GTP <=> 5-phosphomevalonate + GDP + H+ in the cytosol. mevalonate kinase (gtp), no gene assigned.
- 1,2-Diacyl-sn-glycerol ditetradecanoyl + UDP-glucose <=> UDP + Monoglucosyl-1,2 dimyristoylglycerol in the cytosol. myristoyl-UDP-glucosyltransferase (monoglucosyl), no gene assigned.
- UDP-glucose + Monoglucosyl-1,2 dimyristoylglycerol <=> UDP + Diglucosyl-1,2 dimyristoylglycerol in the cytosol. myristoyl-UDP-glucosyltransferase (diglucosyl), no gene assigned.
- dATP + 0.5 dCTP + TTP + 0.5 dGTP + 4 ATP + H2O => DNA replication + 4 ADP + 4 Phosphate + PPi in the cytosol. DNA replication, no gene assigned.
- 0.5 CTP + 0.5 UTP + 2 ATP + 0.5 GTP + H2O => RNA transcription + 2 ADP + 2 Phosphate + PPi in the cytosol. RNA transcription, no gene assigned.
- Undecaprenyl-diphospho-N-acetylmuramoyl-(N-acetylglucosamine)-L-alanyl-gamma-D-glutamyl-L-lysyl-D-alanyl-D-alanine + Undecaprenyl-diphospho-N-acetylmuramoyl--N-acetylglucosamine-L-ala-D-glu-meso-2-6-diaminopimeloyl-D-ala-D-ala + 4 ATP + H2O => generic peptidoglycan (mass) + Bactoprenyl diphosphate + 0.5 D-Alanine + 4 ADP + 4 Phosphate in the cytosol. Peptidoglycan synthesis, no gene assigned.
- Fenchyl alcohol + NAD + H+ <=> (R)-(+)-Citronellal + NADH in the cytosol. alcohol dehydrogenase [NAD(P)+] (EC 1.1.1.71), no gene assigned.
- H2O + NAD + (R)-(+)-Citronellal <=> NADH + Decanoate in the cytosol. Aldehyde Dehydrogenase [Nad(P)+] (EC 1.2.1.5), no gene assigned.
- ATP + Deoxycytidine => H+ + dCMP + dGDP in the cytosol. Deoxycytidine kinase (EC 2.7.1.74), no gene assigned.
- ATP + H2CO3 + Holo-[carboxylase] <=> Carboxybiotin-carboxyl-carrier protein + ADP + Phosphate + H+ in the cytosol. biotin carboxylase (EC 6.3.4.14), encoded by cdf:CD630_19380.
- Acetyl-CoA + Carboxybiotin-carboxyl-carrier protein <=> Malonyl-CoA + Holo-[carboxylase] in the cytosol. Acetyl-Coa Carboxylase (Biotin-Dependent) (EC 6.4.1.2), encoded by cdf:CD630_19360 or cdf:CD630_19370.
- octanoate + 2 NADPH + 3 H+ + Malonyl-CoA => Decanoate + H2O + 2 NADP + CoA + CO2 in the cytosol. fatty acid synthase (n-C10:0), no gene assigned.
- 15 NADPH + Acetyl-CoA + 22 H+ + 8 Malonyl-CoA <=> octadecenoate + 7 H2O + 15 NADP + 9 CoA + 8 CO2 in the cytosol. b-ketoacyl synthetase (n-C18:1), no gene assigned.
- 8 H2O + ATP + 8 NAD + 9 CoA + 7 FAD + octadecenoate <=> 8 NADH + PPi + AMP + 9 Acetyl-CoA + 9 H+ + 7 FADH2 in the cytosol. Fatty acid oxidation (octadecenoate), no gene assigned.
- 16 NADPH + Acetyl-CoA + 23 H+ + 8 Malonyl-CoA => 7 H2O + 16 NADP + 9 CoA + 8 CO2 + ocdca in the cytosol. B-Ketoacyl Synthetase (Octadecanoate), no gene assigned.
- 0.005 Mn2+ + 0.005 BIOT + 0.005 PAN + 0.005 Pyridoxol + 0.005 Folate + 0.005 Nicotinamide + 0.005 ABEE + 0.005 Riboflavin + 0.005 Thiamin + 0.005 Co2+ + 0.005 Mg + 0.005 Na+ + 0.005 Ca2+ + 0.005 Fe2+ + 0.005 K+ + 0.005 Cl- + 0.005 Acetyl-CoA + 0.0005 CoA + 0.0005 FAD + 0.005 NAD + 0.005 NADH + 0.005 NADP + 0.005 NADPH + 0.005 ATP + 0.005 ADP + 0.5 Phosphate + 0.005 PPi + 0.005 GTP + 0.005 GDP => Cofactor Pool in the cytosol. Cofactor Pool, no gene assigned.
- 14 NADPH + Acetyl-CoA + 20 H+ + 7 Malonyl-CoA => 6 H2O + 14 NADP + 8 CoA + 7 CO2 + Palmitate in the cytosol. B-Ketoacyl Synthetase (Palmitate, N-C16:0), no gene assigned.
- 12 NADPH + Acetyl-CoA + 17 H+ + 6 Malonyl-CoA => 5 H2O + 12 NADP + 7 CoA + 6 CO2 + Myristic acid in the cytosol. b-ketoacyl synthetase (n-C14:0), no gene assigned.
- 6 NADPH + Acetyl-CoA + 8 H+ + 3 Malonyl-CoA => 2 H2O + 6 NADP + 4 CoA + 3 CO2 + octanoate in the cytosol. fatty acid synthase (n-C8:0), lumped reaction, no gene assigned.
- 2 Cytochrome c3+ + H2O + Nitrite <=> 2 Cytochrome c2+ + Nitrate + 3 H+ in the cytosol. Nitrite:(acceptor) oxidoreductase (EC 1.7.99.4), encoded by bkw:BkAM31D_01130.
- O2 + 4 H+ + 4 Cytochrome c2+ <=> 2 H2O + 4 Cytochrome c3+ in the cytosol. Cytochrome C Oxidase (EC 1.7.2.1, 1.9.3.1), encoded by hhy:Halhy_4875.
- alpha-terpinyl cation <=> (-)-beta-Phellandrene + H+ in the cytosol. RXN-11287, no gene assigned.
- neryl cation <=> alpha-terpinyl cation + H2 in the cytosol. RXN-11281, no gene assigned.
- Isopentenyldiphosphate + DMAPP + H2 <=> neryl diphosphate + PPi + 4 H+ in the cytosol. RXN-11289, no gene assigned.
- neryl diphosphate + 3 H+ <=> neryl cation + PPi in the cytosol. RXN-11280, no gene assigned.
- cardiolipin tetraoctadecanoyl + H2O <=> 1,2-dioctadecanoyl-sn-glycerol 3-phosphate + Phosphatidylglycerol dioctadecanoyl in the cytosol. cardiolipin hydrolase (periplasm, n-C18:0), no gene assigned.
- 2 Phosphatidylglycerol dioctadecanoyl <=> Glycerol + cardiolipin tetraoctadecanoyl in the cytosol. cardiolipin synthase (periplasmic, n-C18:0), no gene assigned.

Genes: toc:Toce_0214, phy:AJ81_06075, cdf:CD630_01170, pdc:CDIF630_02670, cdf:CD630_21991, pdc:CDIF630_02672, cdf:CD630_21980, pdc:CDIF630_02669, cdf:CD630_01150, pdc:CDIF630_02671, cdf:CD630_01160, cdf:CD630_21970, pdc:CDIF630_02431, cdf:CD630_01180, pfu:PF1771, mmob:F6R98_20975, cdf:CD630_22310, cdf:CD630_22330, tsh:Tsac_1655, cdf:CD630_22320, rhb:NY08_5174, acp:A2cp1_2397, cpaf:C6V80_04745, mgm:Mmc1_2943, ptn:PTRA_a3180, emt:CPZ25_011810, mpz:Marpi_0688, tjr:TherJR_1765, taf:THA_710, mfz:AOB57_012800, pdc:CDIF630_00650, aell:AELL_1564, mev:Metev_1159, gpa:GPA_18190, ddf:DEFDS_0740, mbu:Mbur_1899, pht:BLM14_10260, afl:Aflv_1936, nap:C3L23_05350, gtl:EP073_00665, pcar:PC2016_2763, orm:HTY61_05640, mbu:Mbur_2108, amyt:AMYT_0573, ahs:AHALO_2094, mpy:Mpsy_3013, jal:BZG29_19220, mmaz:MmTuc01_3093, nap:C3L23_00405, mzi:HWN40_06070, marn:LN42_03890, wen:wHa_01880, rpg:MA5_02515, kst:KSMBR1_1896, sul:SYO3AOP1_1477, aar:Acear_0873, dei:C4375_17490, mpli:E1742_00420, cdrk:B9W14_01885, pseg:D3H65_14115, clj:CLJU_c28290, mls:MSLAZ_1145, cthd:CDO33_10005, brn:D1F64_13535, cdf:CD630_08100, cdc:CD196_1330, dat:HRM2_16600, mhi:Mhar_2273, rpj:N234_36945, bbp:BBPR_1114, dto:TOL2_C35980, dwd:DSCW_49790, vei:Veis_0353, lagg:B0E33_10030, fbt:D770_25305, pih:UB51_12305, pdc:CDIF630_02416, cdrk:B9W14_18950, phx:KGNDJEFE_00736, roc:HF520_02550, dsy:DSY2648, pdc:CDIF630_03024, carg:RSJ17_10895, aur:HMPREF9243_1865, hmo:HM1_2867, hhw:NCTC503_02168, ctyk:CTK_C04630, cpo:COPRO5265_1143, cdf:CD630_18980, jeo:JMA_28600, ctyk:CTK_C04620, csq:CSCA_5254, micg:GJV80_20440, cdf:CD630_09720, bcx:BCA_2566, aqt:FN924_06715, cbt:CLH_2946, fpf:DCC35_18615, cth:Cthe_0605, cbk:CLL_A3205, cno:NT01CX_2157, cdf:CD630_27840, cdf:CD630_01060, bacq:DOE78_23035, cdf:CD630_07840, eat:EAT1b_2208, cbol:CGC65_22710, pdc:CDIF630_03047, cdc:CD196_2625, cdf:CD630_35630, cdf:CD630_30960, pdc:CDIF630_03362, cdf:CD630_30950, cdf:CD630_28820, cdf:CD630_31240, cdf:CD630_31150, cdc:CD196_2927, cdf:CD630_08180, cdf:CD630_03890, cko:CKO_00437, pzu:PHZ_c0552, kna:B0W47_00965, ksc:CD178_02739, lbq:CKQ53_14005, vas:GT360_09370, vbs:EGM51_15505, rhj:HZY79_12550, pdc:CDIF630_02610, pdc:CDIF630_01434, rxy:Rxyl_1354, cdf:CD630_07280, cdf:CD630_15820, cdf:CD630_15340, cdf:CD630_28020, psf:PSE_3210, oho:Oweho_1258, kst:KSMBR1_2007, pdf:CD630DERM_13110, dal:Dalk_2742, txy:Thexy_1257, pdc:CDIF630_01578, pfla:Pflav_073950, cdf:CD630_16650, cdf:CD630_15940, cdf:CD630_18250, azz:DEW08_13305, cace:CACET_c13400, dvn:HQ394_03370, age:AA314_06455, siw:GH266_22410, cdc:CD196_1084, ols:Olsu_1422, prg:RB151_009590, cdf:CD630_01300, cdf:CD630_24660, taci:TDSAC_1224, carg:RSJ17_11065, pbor:BSF38_00473, aba:Acid345_4728, cdf:CD630_18060, noa:BKM31_32915, now:GBF35_11770, mfs:MFS40622_0928, cdf:CD630_34280, cdf:CD630_34270, lgo:JCM16774_1759, lhf:JCM16775_0837, cdf:CD630_08330, rsa:RSal33209_0845, cdf:CD630_27710, cdf:CD630_07230, cdf:CD630_00390, cdf:CD630_19380, rtr:RTCIAT899_CH00165, mro:MROS_1678, cdf:CD630_15660, cdf:CD630_22060, bkw:BkAM31D_01130, hhy:Halhy_4875, cdf:CD630_19360, cdf:CD630_19370, cdc:CD196_2555